Path2Models BMID000000140236: Selenocompound metabolism
Organism: Azospira oryzae (strain ATCC BAA-33 / DSM 13638 / PS)
14 reactions and 15 genes.
The model assigns no subsystems; reactions are grouped by the KEGG pathway of their KEGG reaction, so a group may be only a fragment of its pathway. Arrows are two-way because the pipeline did not curate directions.

- 2 H(+) + 3 H2O + 3 NADP(+) + hydrogen selenide ⇌ 5 H(+) + selenous acid + 3 NADPH in the intracellular. Hydrogen selenide:NADP+ oxidoreductase (EC 1.8.1.2, 1.8.1.9), encoded by Dsui_1689. KEGG R03596.
- H(+) + selenous acid + 4 glutathione ⇌ glutathione disulfide(2-) + 3 H2O + selenodiglutathione(2-) in the intracellular. R09367, no gene assigned. KEGG R09367.
- H2O + ATP + hydrogen selenide ⇌ H(+) + selenophosphate + AMP + phosphate in the intracellular. ATP:selenide, water phosphotransferase (EC 2.7.9.3), encoded by Dsui_2309 or MetaCyc_GHAS_2309_MONOMER. KEGG R03595.
- H(+) + phosphate + L-selenocysteinyl-tRNA(Sec) ⇌ selenophosphate + L-seryl-tRNA(Sec) in the intracellular. selenophosphate:L-seryl-tRNASec selenium transferase (EC 2.9.1.1), no gene assigned. KEGG R08219.
- H(+) + L-alanine zwitterion + an oxidized electron acceptor + hydrogen selenide ⇌ AH2 + L-selenocysteine zwitterion in the intracellular. L-selenocysteine selenide-lyase (L-alanine-forming) (EC 4.4.1.16), encoded by Dsui_2111. KEGG R03599.
- H(+) + O-phosphonato-L-homoserine(2-) + L-selenocysteine zwitterion ⇌ H(+) + L-selenocystathionine + phosphate in the intracellular. O-phosphorylhomoserine:selenocysteine Se-(3-amino-3-carboxypropyl)transferase (EC 2.5.1.-, 2.5.1.48), encoded by Dsui_0429. KEGG R04944.
- H(+) + L-selenocystathionine + succinate(2-) ⇌ L-selenocysteine zwitterion + O-succinyl-L-homoserinate(1-) in the intracellular. O4-succinyl-L-homoserine:L-selenocysteine Se-(3-amino-3-carboxypropyl)transferase (EC 2.5.1.48), encoded by Dsui_0429. KEGG R04946.
- 2 H(+) + NH4(+) + pyruvate + selenohomocysteine ⇌ 2 H(+) + L-selenocystathionine + H2O in the intracellular. Selenocystathionine L-homocysteine-lyase (deaminating) (EC 4.4.1.8), encoded by Dsui_3257 or MetaCyc_GHAS_429_MONOMER or MetaCyc_GHAS_2042_MONOMER. KEGG R04941.
- 2 H(+) + selenic acid + ATP ⇌ 2 H(+) + diphosphate(3-) + adenosine 5'-phosphoselenate in the intracellular. ATP:selenate adenylyltransferase (EC 2.7.7.4), encoded by Dsui_1982 or Dsui_1983 or MetaCyc_GHAS_1982_MONOMER or MetaCyc_GHAS_1983_MONOMER. KEGG R04929.
- diphosphate(3-) + AMP + Sem-tRNA(Met) ⇌ L-selenomethionine + ATP + tRNA(Met) in the intracellular. Selenomethionine:tRNAMet ligase (AMP-forming) (EC 6.1.1.10), encoded by Dsui_1248. KEGG R04773.
- NH4(+) + 2-oxobutanoate + methylselenol ⇌ L-selenomethionine + H2O in the intracellular. Selenomethionine methanethiol-lyase (deaminating) (EC 4.4.1.1, 4.4.1.11), encoded by Dsui_2042. KEGG R04770.
- 5 H(+) + L-selenomethionine + tetrahydropteroyltri-L-glutamate(4-) ⇌ 5 H(+) + selenohomocysteine + 5-methyltetrahydropteroyltri-L-glutamate(4-) in the intracellular. 5-methyltetrahydropteroyltri-L-glutamate:L-selenohomocysteine Se-methyltransferase (EC 2.1.1.13, 2.1.1.14), encoded by Dsui_0779. KEGG R09365.
- H2O + Se-methyl-L-selenocysteine zwitterion ⇌ NH4(+) + pyruvate + methylselenol in the intracellular. Se-methyl-L-selenocysteine methaneselenol-lyase (deaminating; pyruvate-forming) (EC 4.4.1.16), encoded by Dsui_2111. KEGG R09366.
- 2 H2O + 2 NADP(+) + methylselenol ⇌ 2 H(+) + Methylselenic acid + 2 NADPH in the intracellular. methaneselenol:NADP+ oxidoreductase (EC 1.8.1.9), encoded by Dsui_1689. KEGG R09372.